Tyrosine, Tryptophan, and Phenylalanine Metabolism in Kallipyga massiliensis ph2
Subsystem of EMBL GEMs Kallipyga massiliensis ph2, a genome-scale metabolic model of Kallipyga massiliensis ph2. It holds 11 reactions and 7 genes.
The model file names no subsystems; reactions are grouped by the subsystem or pathway that their identifiers have in BiGG, VMH, KEGG or MetaCyc, so a group may be only a fragment of its pathway.

1. 3-deoxy-D-arabino-heptulosonate 7-phosphate synthetase (DDPA), EC 2.5.1.54
   D-Erythrose 4-phosphate + H2O + Phosphoenolpyruvate → 2-Dehydro-3-deoxy-D-arabino-heptonate 7-phosphate + Phosphate  (cytosol)
   Genes: WP_034578995.1

2. 3-dehydroquinate synthase (DHQS), EC 4.2.3.4
   2-Dehydro-3-deoxy-D-arabino-heptonate 7-phosphate → 3-Dehydroquinate + Phosphate  (cytosol)
   Genes: WP_019134233.1

3. 3-dehydroquinate dehydratase, irreversible (DHQTi), EC 4.2.1.10
   3-Dehydroquinate → 3-Dehydroshikimate + H2O  (cytosol)
   Genes: WP_019134238.1

4. Shikimate dehydrogenase (SHK3Dr), EC 1.1.1.282
   3-Dehydroshikimate + H+ + NADPH ⇌ NADP+ + Shikimate  (cytosol)
   Genes: WP_019134235.1

5. Shikimate kinase (SHKK), EC 2.7.1.71
   ATP + Shikimate → ADP + H+ + Shikimate 5-phosphate  (cytosol)

6. 3-phosphoshikimate 1-carboxyvinyltransferase (PSCVT), EC 2.5.1.19
   Phosphoenolpyruvate + Shikimate 5-phosphate ⇌ 5-O-(1-Carboxyvinyl)-3-phosphoshikimate + Phosphate  (cytosol)
   Genes: WP_019134236.1

7. Chorismate synthase (CHORS), EC 4.2.3.5
   5-O-(1-Carboxyvinyl)-3-phosphoshikimate → Chorismate + Phosphate  (cytosol)
   Genes: WP_081585142.1

8. Chorismate mutase (CHORM), EC 5.4.99.5
   Chorismate → Prephenate  (cytosol)
   Genes: WP_019134579.1

9. Prephenate dehydratase (PPNDH), EC 4.2.1.91
   H+ + Prephenate → CO2 + H2O + Phenylpyruvate  (cytosol)
   Genes: WP_019134579.1

10. Phenylalanine transaminase (PHETA1), EC 2.6.1.9
   2-Oxoglutarate + L-Phenylalanine ⇌ L-Glutamate + Phenylpyruvate  (cytosol)

11. Indolepyruvate ferredoxin oxidoreductase (IORb)
   CoA + Indolepyruvate + Ferredoxin (oxidized form 4:2) ⇌ CO2 + H+ + Ferredoxin (reduced form 4:2) + S-2-(indol-3-yl)acetyl-CoA  (cytosol)